Pathway: Glycine, serine and threonine metabolism - Burkholderia pseudomallei MSHR511
KEGG pathway bpsm00260
Organism: Burkholderia pseudomallei MSHR511 (Prokaryotes > Bacteria > Betaproteobacteria > Burkholderia)
Derived from the reference map by orthology, which does not show that the pathway is active here.
Class: Metabolism > Amino acid metabolism

Serine is derived from 3-phospho-D-glycerate, an intermediate of glycolysis, and glycine is derived from serine. Threonine is an essential amino acid, which animals cannot synthesize. In bacteria and plants, threonine is derived from aspartate.

Betaine degradation, bacteria, betaine => pyruvate (module M00975, complete in this genome):
Step 1: Betaine => N,N-Dimethylglycine. Betaine + NADH + H+ + Oxygen <=> N,N-Dimethylglycine + NAD+ + Formaldehyde + H2O (R13016, EC 1.14.13.251). Catalysed by glycine betaine monooxygenase A: BBQ_5640; glycine betaine monooxygenase B: BBQ_5639.
Step 2: N,N-Dimethylglycine => Sarcosine. N,N-Dimethylglycine + 2 Oxidized ferredoxin + H2O <=> Sarcosine + Formaldehyde + 2 Reduced ferredoxin + 2 H+ (R13028, EC 1.5.7.3). Catalysed by N,N-dimethylglycine/sarcosine dehydrogenase: BBQ_5644; N,N-dimethylglycine/sarcosine dehydrogenase ferredoxin subunit: BBQ_5643; N,N-dimethylglycine/sarcosine catabolism electron transfer flavoprotein subunit alpha: BBQ_5642; N,N-dimethylglycine/sarcosine catabolism electron transfer flavoprotein subunit beta: BBQ_5641.
Step 3: Sarcosine => Glycine. Sarcosine + H2O + Oxygen <=> Glycine + Formaldehyde + Hydrogen peroxide (R00610, EC 1.5.3.1). Catalysed by sarcosine oxidase, subunit alpha: BBQ_4782; sarcosine oxidase, subunit beta: BBQ_4780; sarcosine oxidase, subunit delta: soxD (BBQ_4781); sarcosine oxidase, subunit gamma: BBQ_4783. Alternatively: Sarcosine + Tetrahydrofolate + Oxygen <=> Glycine + 5,10-Methylenetetrahydrofolate + Hydrogen peroxide (R12967, EC 1.5.3.24). Catalysed by sarcosine oxidase, subunit alpha: BBQ_4782; sarcosine oxidase, subunit beta: BBQ_4780; sarcosine oxidase, subunit delta: soxD; sarcosine oxidase, subunit gamma: BBQ_4783. Alternatively: Sarcosine + 2 Oxidized ferredoxin + H2O <=> Glycine + Formaldehyde + 2 Reduced ferredoxin + 2 H+ (R13029, EC 1.5.7.3). Catalysed by N,N-dimethylglycine/sarcosine dehydrogenase: BBQ_5644; N,N-dimethylglycine/sarcosine dehydrogenase ferredoxin subunit: BBQ_5643; N,N-dimethylglycine/sarcosine catabolism electron transfer flavoprotein subunit alpha: BBQ_5642; N,N-dimethylglycine/sarcosine catabolism electron transfer flavoprotein subunit beta: BBQ_5641.
Step 4: Glycine <=> L-Serine. 5,10-Methylenetetrahydrofolate + Glycine + H2O <=> Tetrahydrofolate + L-Serine (R00945, EC 2.1.2.1). Catalysed by glycine hydroxymethyltransferase: glyA2 (BBQ_5647), BBQ_553.
Step 5: L-Serine => Pyruvate. L-Serine <=> Pyruvate + Ammonia (R00220, EC 4.3.1.17, 4.3.1.19). Catalysed by L-serine dehydratase: BBQ_4779, BBQ_3474; threonine dehydratase: ilvA (BBQ_4881), ilvA (BBQ_2794), psdht (BBQ_1235).

Threonine biosynthesis, aspartate => homoserine => threonine (module M00018, complete in this genome):
Step 1: L-Aspartate => 4-Phospho-L-aspartate. ATP + L-Aspartate <=> ADP + 4-Phospho-L-aspartate (R00480, EC 2.7.2.4). Catalysed by aspartate kinase: BBQ_1092.
Step 2: 4-Phospho-L-aspartate => L-Aspartate 4-semialdehyde. L-Aspartate 4-semialdehyde + Orthophosphate + NADP+ <=> 4-Phospho-L-aspartate + NADPH + H+ (R02291, EC 1.2.1.11). Catalysed by aspartate-semialdehyde dehydrogenase: asd (BBQ_4439).
Step 3: L-Aspartate 4-semialdehyde <=> L-Homoserine. L-Homoserine + NAD+ <=> L-Aspartate 4-semialdehyde + NADH + H+ (R01773, EC 1.1.1.3). Catalysed by homoserine dehydrogenase: BBQ_1346. Alternatively: L-Homoserine + NADP+ <=> L-Aspartate 4-semialdehyde + NADPH + H+ (R01775, EC 1.1.1.3). Catalysed by homoserine dehydrogenase: BBQ_1346.
Step 4: L-Homoserine => O-Phospho-L-homoserine. ATP + L-Homoserine <=> ADP + O-Phospho-L-homoserine (R01771, EC 2.7.1.39). Catalysed by homoserine kinase type II: thrB (BBQ_4356).
Step 5: O-Phospho-L-homoserine => L-Threonine. O-Phospho-L-homoserine + H2O <=> L-Threonine + Orthophosphate (R01466, EC 4.2.3.1). Catalysed by threonine synthase: thrC (BBQ_1347).

Serine biosynthesis, glycerate-3P => serine (module M00020, complete in this genome):
Step 1: 3-Phospho-D-glycerate <=> 3-Phosphonooxypyruvate. 3-Phospho-D-glycerate + NAD+ <=> 3-Phosphonooxypyruvate + NADH + H+ (R01513, EC 1.1.1.95). Catalysed by D-3-phosphoglycerate dehydrogenase / 2-oxoglutarate reductase: BBQ_2201, BBQ_3269.
Step 2: 3-Phosphonooxypyruvate <=> O-Phospho-L-serine. O-Phospho-L-serine + 2-Oxoglutarate <=> 3-Phosphonooxypyruvate + L-Glutamate (R04173, EC 2.6.1.52). Catalysed by phosphoserine aminotransferase: serC (BBQ_1113), serC (BBQ_784).
Step 3: O-Phospho-L-serine => L-Serine. O-Phospho-L-serine + H2O <=> L-Serine + Orthophosphate (R00582, EC 3.1.3.3). Catalysed by phosphoserine phosphatase: serB (BBQ_1414), BBQ_3616.

Betaine biosynthesis, choline => betaine (module M00555, complete in this genome):
Step 1: Choline => Betaine aldehyde. Choline + Acceptor <=> Betaine aldehyde + Reduced acceptor (R01025, EC 1.1.99.1). Catalysed by choline dehydrogenase: betA (BBQ_4796).
Step 2: Betaine aldehyde => Betaine. Betaine aldehyde + NAD+ + H2O <=> Betaine + NADH + 2 H+ (R02565, EC 1.2.1.8). Catalysed by betaine-aldehyde dehydrogenase: betB (BBQ_4797). Alternatively: Betaine aldehyde + NADP+ + H2O <=> Betaine + NADPH + 2 H+ (R02566, EC 1.2.1.8). Catalysed by betaine-aldehyde dehydrogenase: betB.

Glycine cleavage system (module M00621, complete in this genome):
Step 1: Glycine + Lipoylprotein <=> [Protein]-S8-aminomethyldihydrolipoyllysine + CO2 (R03425, EC 1.4.4.2). Catalysed by glycine cleavage system P protein (glycine dehydrogenase): gcvP (BBQ_3476).
Step 2: [Protein]-S8-aminomethyldihydrolipoyllysine + Tetrahydrofolate <=> Dihydrolipoylprotein + 5,10-Methylenetetrahydrofolate + Ammonia (R04125, EC 2.1.2.10). Catalysed by glycine cleavage system T protein (aminomethyltransferase): gcvT (BBQ_3478).
Step 3: Dihydrolipoylprotein => Lipoylprotein. Dihydrolipoylprotein + NAD+ <=> Lipoylprotein + NADH + H+ (R03815, EC 1.8.1.4). Catalysed by dihydrolipoyl dehydrogenase: lpdA (BBQ_3834), lpdA (BBQ_1776), lpdA (BBQ_1014).
Step 4: From the substrate of step 2: Glycine + Tetrahydrofolate => Ammonia + 5,10-Methylenetetrahydrofolate. Glycine + Tetrahydrofolate + NAD+ <=> 5,10-Methylenetetrahydrofolate + Ammonia + CO2 + NADH + H+ (R01221, EC 1.4.1.27). Catalysed by glycine cleavage system P protein (glycine dehydrogenase): gcvP; dihydrolipoyl dehydrogenase: lpdA; glycine cleavage system T protein (aminomethyltransferase): gcvT; glycine cleavage system H protein: gcvH (BBQ_3477).

Further reactions:
L-Aspartate 4-semialdehyde => L-2,4-Diaminobutanoate. L-Glutamate + L-Aspartate 4-semialdehyde <=> 2-Oxoglutarate + L-2,4-Diaminobutanoate (R06977, EC 2.6.1.76). Catalysed by diaminobutyrate-2-oxoglutarate transaminase: BBQ_4506, BBQ_2931.
L-Threonine <=> Glycine. L-Threonine <=> Glycine + Acetaldehyde (R00751, EC 4.1.2.48). Catalysed by threonine aldolase: BBQ_5973, ltaA (BBQ_1436), ltaA (BBQ_1574).
Glycine <=> L-2-Amino-3-oxobutanoic acid. Acetyl-CoA + Glycine <=> CoA + L-2-Amino-3-oxobutanoic acid (R00371, EC 2.3.1.29). Catalysed by glycine C-acetyltransferase: kbl (BBQ_3740).
Glycine <=> L-Allothreonine. L-Allothreonine <=> Glycine + Acetaldehyde (R06171, EC 4.1.2.48). Catalysed by threonine aldolase: BBQ_5973, ltaA.
L-Allothreonine => L-2-Amino-3-oxobutanoic acid. L-Allothreonine + NADP+ <=> L-2-Amino-3-oxobutanoic acid + NADPH + H+ (R10851, EC 1.1.1.381). Catalysed by 3-hydroxy acid dehydrogenase / malonic semialdehyde reductase: ydfG (BBQ_552).
L-Threonine => 2-Oxobutanoate. L-Threonine <=> 2-Oxobutanoate + Ammonia (R00996, EC 4.3.1.19). Catalysed by threonine dehydratase: ilvA, psdht.
L-Threonine => L-2-Amino-3-oxobutanoic acid. L-Threonine + NAD+ <=> L-2-Amino-3-oxobutanoic acid + NADH + H+ (R01465, EC 1.1.1.103). Catalysed by threonine 3-dehydrogenase: tdh (BBQ_3739).
D-Serine <=> Pyruvate. D-Serine <=> Pyruvate + Ammonia (R00221, EC 4.3.1.18). Catalysed by D-serine dehydratase: BBQ_2799, dsdA (BBQ_3996).
L-Serine => Phosphatidylserine. CDP-diacylglycerol + L-Serine <=> CMP + Phosphatidylserine (R01800, EC 2.7.8.8). Catalysed by CDP-diacylglycerol---serine O-phosphatidyltransferase: pssA (BBQ_2259).
L-Serine => L-Tryptophan. L-Serine + Indoleglycerol phosphate <=> L-Tryptophan + D-Glyceraldehyde 3-phosphate + H2O (R02722, EC 4.2.1.20). Catalysed by tryptophan synthase alpha chain: trpA (BBQ_4445); tryptophan synthase beta chain: trpB (BBQ_4443).
D-Glycerate <=> Hydroxypyruvate. D-Glycerate + NAD+ <=> Hydroxypyruvate + NADH + H+ (R01388, EC 1.1.1.81). Catalysed by glyoxylate/hydroxypyruvate/2-ketogluconate reductase: ghrB (BBQ_1456), BBQ_848; glyoxylate/hydroxypyruvate reductase: BBQ_3088.
D-Glycerate <=> Hydroxypyruvate. D-Glycerate + NADP+ <=> Hydroxypyruvate + NADPH + H+ (R01392, EC 1.1.1.79, 1.1.1.81). Catalysed by glyoxylate/hydroxypyruvate/2-ketogluconate reductase: ghrB, BBQ_848; glyoxylate/hydroxypyruvate reductase: BBQ_3088.
D-Glycerate => 2-Phospho-D-glycerate. D-Glycerate + ATP <=> 2-Phospho-D-glycerate + ADP (R08572, EC 2.7.1.165). Catalysed by glycerate 2-kinase: BBQ_1264, BBQ_3561.
2-Phospho-D-glycerate <=> 3-Phospho-D-glycerate (R01518, EC 5.4.2.11). Catalysed by 2,3-bisphosphoglycerate-dependent phosphoglycerate mutase: gpmA (BBQ_2965); 2,3-bisphosphoglycerate-dependent phosphoglycerate mutase: BBQ_406, BBQ_3277.

Modules complete in this genome:
Serine biosynthesis, glycerate-3P => serine (M00020)
Threonine biosynthesis, aspartate => homoserine => threonine (M00018)
Betaine biosynthesis, choline => betaine (M00555)
Glycine cleavage system (M00621)
Betaine degradation, bacteria, betaine => pyruvate (M00975)
